Ec_iAF1260 (abdoudesouki/ccFBApy): Murein Recycling
Organism: Escherichia coli str. K-12 substr. MG1655
38 reactions and 28 genes.
The model file names no subsystems; reactions are grouped by the subsystem or pathway that their identifiers have in BiGG, VMH, KEGG or MetaCyc, so a group may be only a fragment of its pathway.

- H2O + D Alanyl D alanine -> 2 D Alanine in the cytosol. D alanine D alanine dipeptidase (EC 3.4.13.22), encoded by ddpX.
- H2O + two disacharide linked murein units tripeptide crosslinked tetrapeptide A2pm D ala middle of chain -> two linked disacharide tetrapeptide and tripeptide murein units uncrosslinked middle of chain in the periplasm. murein D D endopeptidase murein3px4p periplasm, encoded by dacB or mepA or pbpG.
- two linked disacharide tetrapeptide and tripeptide murein units uncrosslinked middle of chain -> N Acetyl D glucosamine anhydrous N Acetylmuramyl tripeptide + N Acetyl D glucosamine anhydrous N Acetylmuramyl tetrapeptide in the periplasm. murein lytic transglycosylase murein4p3p periplasm, encoded by slt or mltA or mltB or emtA or mltC.
- H2O + N Acetyl D glucosamine anhydrous N Acetylmuramyl tripeptide -> L alanine D glutamate meso 2 6 diaminoheptanedioate + N Acetyl D glucosamine anhydrous N Acetylmuramic acid in the periplasm. N Acetyl D glucosamine anhydrous N Acetylmuramyl tripeptide amidase periplasm, encoded by amiB or amiA or amiC.
- ATP [cytosol] + H2O [cytosol] + L alanine D glutamate meso 2 6 diaminoheptanedioate [periplasm] -> ADP [cytosol] + H [cytosol] + Phosphate [cytosol] + L alanine D glutamate meso 2 6 diaminoheptanedioate [cytosol]. tripeptide LalaDgluMdap transport via ABC system periplasm, encoded by mppA and oppB and oppC and oppD and oppF.
- H2O + L alanine D glutamate meso 2 6 diaminoheptanedioate -> L alanine D glutamate + meso 2 6 Diaminoheptanedioate in the cytosol. L alanyl gamma D glutamyl meso diaminopimelate hydrolase, encoded by mpaA.
- L alanine D glutamate <-> L alanine L glutamate in the cytosol. L alanyl gamma glutamate epimerase (EC 5.1.1.20), encoded by ycjG.
- H2O + L alanine L glutamate -> L Glutamate + L Alanine in the cytosol. L alanyl gamma L glutamate peptidase (EC 3.4.13.18), encoded by pepD.
- ATP + L alanine D glutamate meso 2 6 diaminoheptanedioate + UDP N acetylmuramate -> ADP + H + Phosphate + UDP N acetylmuramoyl L alanyl D gamma glutamyl meso 2 6 diaminopimelate in the cytosol. UDP N acetylmuramateL alanyl gamma D glutamyl meso diaminopimelate ligase, encoded by mpl.
- H [periplasm] + N Acetyl D glucosamine anhydrous N Acetylmuramic acid [periplasm] -> H [cytosol] + N Acetyl D glucosamine anhydrous N Acetylmuramic acid [cytosol]. GlcNAc anhMurNAc transport in via proton symport periplasm, encoded by ampG.
- H2O + N Acetyl D glucosamine anhydrous N Acetylmuramic acid -> N Acetyl D glucosamine + 1 6 anhydrous N Acetylmuramate in the cytosol. N Acetyl D glucosamine anhydrous N Acetylmuramyl beta 1 4 N acetylglucosaminidase, encoded by nagZ.
- ATP + N Acetyl D glucosamine -> ADP + H + N Acetyl D glucosamine 6 phosphate in the cytosol. N acetylglucosamine kinase (EC 2.7.1.59), encoded by nagK.
- ATP + H2O + 1 6 anhydrous N Acetylmuramate -> ADP + H + N acetylmuramate 6 phosphate in the cytosol. 1 6 anhydrous N Acetylmuramate kinase, encoded by anmK.
- H [periplasm] + N Acetyl D glucosamine anhydrous N Acetylmuramyl tripeptide [periplasm] -> H [cytosol] + N Acetyl D glucosamine anhydrous N Acetylmuramyl tripeptide [cytosol]. GlcNAc anhMurNAc tripeptide transport in via proton symport periplasm, encoded by ampG.
- H2O + N Acetyl D glucosamine anhydrous N Acetylmuramyl tripeptide -> L alanine D glutamate meso 2 6 diaminoheptanedioate + N Acetyl D glucosamine anhydrous N Acetylmuramic acid in the cytosol. N Acetyl D glucosamine anhydrous N Acetylmuramyl tripeptide amidase, encoded by ampD.
- H2O + N Acetyl D glucosamine anhydrous N Acetylmuramyl tripeptide -> N Acetyl D glucosamine + 1 6 anhydrous N Acetylmuramyl tripeptide in the cytosol. N Acetyl D glucosamine anhydrous N Acetylmuramyl tripeptide beta 1 4 N acetylglucosaminidase, encoded by nagZ.
- H2O + 1 6 anhydrous N Acetylmuramyl tripeptide -> L alanine D glutamate meso 2 6 diaminoheptanedioate + 1 6 anhydrous N Acetylmuramate in the cytosol. anhydrous N Acetylmuramyl tripeptide amidase, encoded by ampD.
- H2O + N Acetyl D glucosamine anhydrous N Acetylmuramyl tetrapeptide -> L alanine D glutamate meso 2 6 diaminoheptanedioate D alanine + N Acetyl D glucosamine anhydrous N Acetylmuramic acid in the periplasm. N Acetyl D glucosamine anhydrous N Acetylmuramyl tetrapeptide amidase periplasm, encoded by amiC or amiB or amiA.
- H2O + L alanine D glutamate meso 2 6 diaminoheptanedioate D alanine -> L alanine D glutamate meso 2 6 diaminoheptanedioate + D Alanine in the periplasm. tetrapeptide L D carboxypeptidase periplasm, no gene assigned.
- ATP [cytosol] + H2O [cytosol] + L alanine D glutamate meso 2 6 diaminoheptanedioate D alanine [periplasm] -> ADP [cytosol] + H [cytosol] + Phosphate [cytosol] + L alanine D glutamate meso 2 6 diaminoheptanedioate D alanine [cytosol]. tetrapeptide LalaDgluMdapDala transport via ABC system periplasm, encoded by oppA and oppB and oppC and oppD and oppF.
- H2O + L alanine D glutamate meso 2 6 diaminoheptanedioate D alanine -> L alanine D glutamate meso 2 6 diaminoheptanedioate + D Alanine in the cytosol. tetrapeptide L D carboxypeptidase, encoded by ldcA.
- ATP + L alanine D glutamate meso 2 6 diaminoheptanedioate D alanine + UDP N acetylmuramate -> ADP + H + Phosphate + UDP N acetylmuramoyl L alanyl D gamma glutamyl meso 2 6 diaminopimelate D alanine in the cytosol. UDP N acetylmuramateL alanyl gamma D glutamyl meso diaminopimelate D alanine ligase, encoded by mpl.
- H2O + UDP N acetylmuramoyl L alanyl D gamma glutamyl meso 2 6 diaminopimelate D alanine -> D Alanine + UDP N acetylmuramoyl L alanyl D gamma glutamyl meso 2 6 diaminopimelate in the cytosol. UDP N acetylmuramoyl L alanyl D gamma glutamyl meso 2 6 diaminopimelate D alanine L D carboxypeptidase, encoded by ldcA.
- H2O + N Acetyl D glucosamine anhydrous N Acetylmuramyl tetrapeptide -> D Alanine + N Acetyl D glucosamine anhydrous N Acetylmuramyl tripeptide in the periplasm. N Acetyl D glucosamine anhydrous N Acetylmuramyl tetrapeptide L D carboxypeptidase periplasmic, no gene assigned.
- H [periplasm] + N Acetyl D glucosamine anhydrous N Acetylmuramyl tetrapeptide [periplasm] -> H [cytosol] + N Acetyl D glucosamine anhydrous N Acetylmuramyl tetrapeptide [cytosol]. GlcNAc anhMurNAc tetrapeptide transport in via proton symport periplasm, encoded by ampG.
- H2O + N Acetyl D glucosamine anhydrous N Acetylmuramyl tetrapeptide -> L alanine D glutamate meso 2 6 diaminoheptanedioate D alanine + N Acetyl D glucosamine anhydrous N Acetylmuramic acid in the cytosol. N Acetyl D glucosamine anhydrous N Acetylmuramyl tetrapeptide amidase, encoded by ampD.
- H2O + N Acetyl D glucosamine anhydrous N Acetylmuramyl tetrapeptide -> D Alanine + N Acetyl D glucosamine anhydrous N Acetylmuramyl tripeptide in the cytosol. N Acetyl D glucosamine anhydrous N Acetylmuramyl tetrapeptide L D carboxypeptidase, encoded by ldcA.
- H2O + N Acetyl D glucosamine anhydrous N Acetylmuramyl tetrapeptide -> N Acetyl D glucosamine + 1 6 anhydrous N Acetylmuramyl tetrapeptide in the cytosol. N Acetyl D glucosamine anhydrous N Acetylmuramyl tetrapeptide beta 1 4 N acetylglucosaminidase, encoded by nagZ.
- H2O + 1 6 anhydrous N Acetylmuramyl tetrapeptide -> L alanine D glutamate meso 2 6 diaminoheptanedioate D alanine + 1 6 anhydrous N Acetylmuramate in the cytosol. anhydrous N Acetylmuramyl tetrapeptide amidase, encoded by ampD.
- H2O + 1 6 anhydrous N Acetylmuramyl tetrapeptide -> D Alanine + 1 6 anhydrous N Acetylmuramyl tripeptide in the cytosol. anhydrous N Acetylmuramyl tetrapeptide L D carboxypeptidase, encoded by ldcA.
- H2O + two disacharide linked murein units pentapeptide crosslinked tetrapeptide A2pm D ala middle of chain -> two linked disacharide pentapeptide and tetrapeptide murein units uncrosslinked middle of chain in the periplasm. murein D D endopeptidase murein5px4p periplasm, encoded by dacB or mepA or pbpG.
- H2O + three disacharide linked murein units tetrapeptide crosslinked tetrapeptide A2pm D ala tetrapeptide corsslinked tetrapeptide A2pm D ala middle of chain -> three disacharide linked murein units tetrapeptide crosslinked tetrapeptide A2pm D ala one uncrosslinked tetrapaptide middle of chain in the periplasm. murein D D endopeptidase murein4px4px4p periplasm, encoded by dacB or mepA or pbpG.
- three disacharide linked murein units tetrapeptide crosslinked tetrapeptide A2pm D ala one uncrosslinked tetrapaptide middle of chain -> N Acetyl D glucosamine anhydrous N Acetylmuramyl tetrapeptide + two disacharide linked murein units tetrapeptide corsslinked tetrapeptide A2pm D ala middle of chain in the periplasm. murein lytic transglycosylase murein4px4p4p periplasm, encoded by slt or mltA or mltB or emtA or mltC.
- H2O + two disacharide linked murein units tetrapeptide corsslinked tetrapeptide A2pm D ala middle of chain -> two linked disacharide tetrapeptide murein units uncrosslinked middle of chain in the periplasm. murein D D endopeptidase murein4px4p periplasm, encoded by dacB or mepA or pbpG.
- two linked disacharide tetrapeptide murein units uncrosslinked middle of chain -> 2 N Acetyl D glucosamine anhydrous N Acetylmuramyl tetrapeptide in the periplasm. murein lytic transglycosylase murein4p4p periplasm, encoded by slt or mltA or mltB or emtA or mltC.
- H2O + two disacharide linked murein units tripeptide crosslinked tripeptide A2pm A2pm middle of chain -> two linked disacharide tripeptide murein units uncrosslinked middle of chain in the periplasm. murein L D endopeptidase murein3px3p periplasm, no gene assigned.
- two linked disacharide tripeptide murein units uncrosslinked middle of chain -> 2 N Acetyl D glucosamine anhydrous N Acetylmuramyl tripeptide in the periplasm. murein lytic transglycosylase murein3p3p periplasm, encoded by slt or mltA or mltB or emtA or mltC.
- H2O + two disacharide linked murein units pentapeptide corsslinked tripeptide A2pm A2pm middle of chain -> two linked disacharide pentapeptide and tripeptide murein units uncrosslinked middle of chain in the periplasm. murein L D endopeptidase murein5px3p periplasm, no gene assigned.